AGORA2 Lachnoanaerobaculum saburreum DSM 3986: Cell wall biosynthesis
Organism: Lachnoanaerobaculum saburreum DSM 3986
30 reactions and 19 genes.
Reactions are grouped by the subsystem they have in other AGORA2 strains.

1. CDP-glycerol polyglycerophosphate glycerophosphotransferase (CDPGLYCGPT)
   N-Acetyl-beta-D-mannosaminyl-1,4-N-acetyl-D- glucosaminyldiphosphoundecaprenol + 45 CDPglycerol ⇌ 45 CMP + 45 H+ + Prenol-45n teichoic acid  (cytoplasm)

2. D-alanine-polyphosphoribitol ligase (ALAPGPL)
   45 D-alanine + 45 ATP + Prenol-45n teichoic acid → 45 AMP + 45 H2O + 45 Diphosphate + Prenol-45n teichoic acid-alanine substituted  (cytoplasm)

3. Teichoic acid D-alanine substituted export (TECAAE)
   Peptidoglycan polymer (n-1 subunits) + Prenol-45n teichoic acid-alanine substituted ⇌ glycerol teichoic acid (n=45), linked, D-ala substituted + Undecaprenyl phosphate  (cytoplasm)
   Genes: (HMPREF0381_RS00040 or HMPREF0381_RS03780) and HMPREF0381_RS00045

4. UDP-N-acetylglucosamine:undecaprenylphosphate N-acetylglucosamine -1-phosphate transferase (ACGAMT), EC 2.7.8.33
   UDP-N-acetyl-alpha-D-glucosamine(2-) + Undecaprenyl phosphate → UMP + Undecaprenyl diphospho N-acetyl-glucosamine  (cytoplasm)

5. Minor teichoic acid synthesis (n=30) (TECA4S)
   H2O + 30 UDP-N-acetyl-D-galactosamine(2-) + 30 UDPglucose ⇌ minor teichoic acid (acetylgalactosamine glucose phosphate, n=30) + 30 UDP + 30 UMP  (cytoplasm)

6. teichuronic acid n=45 unlinked GalNAc-GlcA repeated (TEICH45)
   45 UDP-N-acetyl-D-galactosamine(2-) + 45 UDP-D-glucuronate ⇌ 45 H+ + teichuronic acid (GlcA + GalNac, 45 repeating unit) + 45 UDP + 45 UMP  (cytoplasm)
   Genes: HMPREF0381_RS09640 and unknown genes

7. phospho-N-acetylmuramoyl-pentapeptide-transferase (gamma-glutamate) (PAPPT2), EC 2.7.8.13
   UDP-N-acetylmuramoyl-L-alanyl-gamma-D-glutamyl-L-lysyl-D-alanyl-D-alanine + Undecaprenyl phosphate → Undecaprenyl-diphospho-N-acetylmuramoyl-L-alanyl-gamma-D-glutamyl-L-lysyl-D-alanyl-D-alanine + UMP  (cytoplasm)
   Genes: HMPREF0381_RS10335

8. UDP-N-acetylglucosamine-N-acetylmuramyl-(pentapeptide)pyrophosphoryl-undecaprenol N-acetylglucosamine transferase (UAGPT2), EC 2.4.1.227
   Undecaprenyl-diphospho-N-acetylmuramoyl-L-alanyl-gamma-D-glutamyl-L-lysyl-D-alanyl-D-alanine + UDP-N-acetyl-alpha-D-glucosamine(2-) → H+ + Undecaprenyl-diphospho-N-acetylmuramoyl-(N-acetylglucosamine)-L-alanyl-gamma-D-glutamyl-L-lysyl-D-alanyl-D-alanine + UDP  (cytoplasm)
   Genes: HMPREF0381_RS02390

9. glutamine synthetase (uaaGgla) (GLNSP2), EC 6.3.1.2
   ATP + Ammonium + Undecaprenyl-diphospho-N-acetylmuramoyl-(N-acetylglucosamine)-L-alanyl-gamma-D-glutamyl-L-lysyl-D-alanyl-D-alanine → ADP + H+ + phosphate + Undecaprenyl-diphospho-N-acetylmuramoyl-(N-acetylglucosamine)-L-alanyl-D-isoglutaminyl-L-lysyl-D-alanyl-D-alanine  (cytoplasm)
   Genes: HMPREF0381_RS02810

10. phospho-N-acetylmuramoyl-pentapeptide-transferase (meso-2,6-diaminopimelate) (PAPPT3), EC 2.7.8.13
   Undecaprenyl phosphate + UDP-N-acetylmuramoyl-L-alanyl-D-glutamyl-meso-2,6-diaminopimeloyl-D-alanyl-D-alanine → Undecaprenyl-diphospho-N-acetylmuramoyl-L-alanyl-D-glutamyl-meso-2,6-diaminopimeloyl-D-alanyl-D-alanine + UMP  (cytoplasm)
   Genes: HMPREF0381_RS10335

11. UDP-N-acetylglucosamine-N-acetylmuramyl-(pentapeptide)pyrophosphoryl-undecaprenol N-acetylglucosamine transferase (UAGPT3), EC 2.4.1.227
   UDP-N-acetyl-alpha-D-glucosamine(2-) + Undecaprenyl-diphospho-N-acetylmuramoyl-L-alanyl-D-glutamyl-meso-2,6-diaminopimeloyl-D-alanyl-D-alanine → H+ + Undecaprenyl-diphospho-N-acetylmuramoyl-(N-acetylglucosamine)-L-ala-D-glu-meso-2,6-diaminopimeloyl-D-ala-D-ala + UDP  (cytoplasm)
   Genes: HMPREF0381_RS02390

12. glutamine synthetase (uaagmda) (GLNSP3), EC 6.3.1.2
   ATP + Ammonium + Undecaprenyl-diphospho-N-acetylmuramoyl-(N-acetylglucosamine)-L-ala-D-glu-meso-2,6-diaminopimeloyl-D-ala-D-ala → ADP + H+ + phosphate + Undecaprenyl-diphospho-N-acetylmuramoyl-(N-acetylglucosamine)-L-alanyl-D-glutaminyl-meso-2,6-diaminopimeloyl-D-alanyl-D-alanine  (cytoplasm)
   Genes: HMPREF0381_RS02810

13. Peptidoglycan subunit synthesis (PEPGLY)
   Peptidoglycan polymer (n-1 subunits) + H+ + Undecaprenyl-diphospho-N-acetylmuramoyl-(N-acetylglucosamine)-L-ala-D-glu-meso-2,6-diaminopimeloyl-D-ala-D-ala → Peptidoglycan polymer (n subunits) + CO2 + Undecaprenyl diphosphate  (cytoplasm)
   Genes: HMPREF0381_RS12060

14. undecaprenyl-diphosphatase (UDCPDP), EC 3.6.1.27
   H2O + Undecaprenyl diphosphate → H+ + phosphate + Undecaprenyl phosphate  (cytoplasm)
   Genes: HMPREF0381_RS07845

15. Teichoic acid glucose substituted export (TECAGE)
   Peptidoglycan polymer (n-1 subunits) + Prenol-45n teichoic acid-glucose substituted ⇌ glycerol teichoic acid (n=45), linked, glucose substituted + Undecaprenyl phosphate  (cytoplasm)
   Genes: HMPREF0381_RS00045 and (HMPREF0381_RS00040 or HMPREF0381_RS03780)

16. Teichoic acid unsubstituted export (TECAUE)
   Peptidoglycan polymer (n-1 subunits) + Prenol-45n teichoic acid ⇌ glycerol teichoic acid (n=45), linked, unsubstituted + Undecaprenyl phosphate  (cytoplasm)
   Genes: (HMPREF0381_RS00040 or HMPREF0381_RS03780) and HMPREF0381_RS00045

17. Polyglycerol-phosphate alpha-glucosyltransferase (PGPGT)
   Prenol-45n teichoic acid + 45 UDPglucose ⇌ 45 H+ + Prenol-45n teichoic acid-glucose substituted + 45 UDP  (cytoplasm)

18. glucosamine-1-phosphate N-acetyltransferase (G1PACT), EC 2.3.1.157
   Acetyl-CoA + D-Glucosamine 1-phosphate → N-Acetyl-D-glucosamine 1-phosphate + CoA + H+  (cytoplasm)
   Genes: HMPREF0381_RS07005 and unknown gene

19. glutamine synthetase (uaaAgld) (GLNSP1), EC 6.3.1.2
   ATP + Ammonium + Undecaprenyl-diphospho-N-acetylmuramoyl-(N-acetylglucosamine)-L-alanyl-D-glutamyl-L-lysyl-D-alanyl-D-alanine → ADP + H+ + phosphate + Undecaprenyl-diphospho-N-acetylmuramoyl-(N-acetylglucosamine)-L-alanyl-D-glutaminyl-L-lysyl-D-alanyl-D-alanine  (cytoplasm)
   Genes: HMPREF0381_RS02810

20. Hexadecanoyl(palmitoyl)-glycerol-3-phosphate O-acyltransferase (HDG3PACT)
   Glycerol 3-phosphate + fa6coa,Iso-C16:0 CoA Isohexadecanoyl-CoA ⇌ 1-hexadecanoyl-sn-glycerol 3-phosphate + CoA  (cytoplasm)
   Genes: HMPREF0381_RS08930 and HMPREF0381_RS09755

21. phosphoglucosamine mutase (PGAMT), EC 5.4.2.10
   D-Glucosamine 1-phosphate ⇌ D-Glucosamine 6-phosphate  (cytoplasm)
   Genes: HMPREF0381_RS02655

22. Stearoyl-glycerol-3-phosphate O-acyltransferase (SGAT)
   Glycerol 3-phosphate + Stearoyl-CoA (n-C18:0CoA) → 1-octadecanoyl-sn-glycerol 3-phosphate + CoA  (cytoplasm)
   Genes: HMPREF0381_RS08930 and HMPREF0381_RS09755

23. Tetradecanoyl-CoA(myristoyl)-glycerol-3-phosphate O-acyltransferase (TDG3PACT)
   Glycerol 3-phosphate + Tetradecanoyl-CoA (n-C14:0CoA) ⇌ 1-tetradecanoyl-sn-glycerol 3-phosphate + CoA  (cytoplasm)
   Genes: HMPREF0381_RS09755 and HMPREF0381_RS08930

24. DTDP-4-Dehydrorhamnose 3, 5-Epimerase (TDPDRE), EC 5.1.3.13
   dTDP-4-dehydro-6-deoxy-alpha-D-glucose(2-) → dTDP-4-dehydro-6-deoxy-L-mannose(2-)  (cytoplasm)
   Genes: HMPREF0381_RS00050

25. UDP-N-acetylenolpyruvoylglucosamine reductase (UAPGR), EC 1.1.1.158
   H+ + NADPH + UDP-N-acetyl-3-O-(1-carboxyvinyl)-D-glucosamine → NADP+ + UDP-N-acetylmuramate  (cytoplasm)
   Genes: HMPREF0381_RS02845

26. UDP-N-acetylmuramoyl-L-alanine synthetase (UAMAS), EC 6.3.2.8
   L-alanine + ATP + UDP-N-acetylmuramate → ADP + H+ + phosphate + UDP-N-acetylmuramoyl-L-alanine  (cytoplasm)
   Genes: HMPREF0381_RS11580

27. UDP-N-acetylmuramoyl-L-alanyl-D-glutamate synthetase (UAMAGS), EC 6.3.2.9
   ATP + D-Glutamate + UDP-N-acetylmuramoyl-L-alanine → ADP + H+ + phosphate + UDP-N-acetylmuramoyl-L-alanyl-D-glutamate  (cytoplasm)
   Genes: HMPREF0381_RS10330

28. UDP-N-acetylmuramoyl-L-alanyl-D-glutamyl-meso-2,6-diaminopimelate synthetase (UAAGDS), EC 6.3.2.13
   meso-2,6-Diaminoheptanedioate + ATP + UDP-N-acetylmuramoyl-L-alanyl-D-glutamate → ADP + H+ + phosphate + UDP-N-acetylmuramoyl-L-alanyl-D-gamma-glutamyl-meso-2,6-diaminopimelate  (cytoplasm)
   Genes: HMPREF0381_RS05475

29. UDP-N-acetylmuramoyl-L-alanyl-D-glutamyl-meso-2,6-diaminopimeloyl-D-alanyl-D-alanine synthetase (UGMDDS), EC 6.3.2.15
   D-Alanyl-D-alanine + ATP + UDP-N-acetylmuramoyl-L-alanyl-D-gamma-glutamyl-meso-2,6-diaminopimelate → ADP + H+ + phosphate + UDP-N-acetylmuramoyl-L-alanyl-D-glutamyl-meso-2,6-diaminopimeloyl-D-alanyl-D-alanine  (cytoplasm)

30. Undecaprenyl diphosphate synthase (UDCPDPS), EC 2.5.1.31
   Farnesyl diphosphate + 8 Isopentenyl diphosphate → 8 Diphosphate + Undecaprenyl diphosphate  (cytoplasm)
   Genes: HMPREF0381_RS07800

Genes: HMPREF0381_RS07005, HMPREF0381_RS02810, HMPREF0381_RS08930, HMPREF0381_RS09755, HMPREF0381_RS10335, HMPREF0381_RS12060, HMPREF0381_RS02655, HMPREF0381_RS00050, HMPREF0381_RS00040, HMPREF0381_RS03780, HMPREF0381_RS00045, HMPREF0381_RS09640, HMPREF0381_RS05475, HMPREF0381_RS02390, HMPREF0381_RS10330, HMPREF0381_RS11580, HMPREF0381_RS02845, HMPREF0381_RS07845, HMPREF0381_RS07800